model_delbrueckii_curado (saranicolesousa/S4WC): Pentose and glucuronate interconversions
Organism: an organism or community that the file does not name
7 reactions and 8 genes.
The model file names no subsystems; reactions are grouped by the subsystem or pathway that their identifiers have in BiGG, VMH, KEGG or MetaCyc, so a group may be only a fragment of its pathway.

- alpha-D-glucose 1-phosphate(2-) + H+ + UTP(4-) -> diphosphate(3-) + UDP-D-glucose(2-) in the cytosol. UTP:D-glucose-1-phosphate uridylyltransferase (2.7.7.9|2.7.7.64), encoded by CCE90764. KEGG R00289.
- H+ + NADPH(4-) + D-xylose -> NADP(3-) + xylitol in the cytosol. xylitol:NADP+ oxidoreductase (1.1.1.307) (EC 1.1.1.21), encoded by CCE92266 or CCE93041. KEGG R01431.
- NAD(1-) + xylitol <-> D-xylulose + H+ + NADH(2-) in the cytosol. xylitol:NAD+ 2-oxidoreductase (D-xylulose-forming) (1.1.1.9|1.1.1.14), encoded by CCE90928. KEGG R01896.
- D-arabinitol + NAD(1-) <-> D-ribulose + H+ + NADH(2-) in the cytosol. D-arabinitol:NAD+ 2-oxidoreductase (D-ribulose-forming) (1.1.1.250), encoded by CCE92266 or CCE93041. KEGG R07134.
- D-xylose + H+ + NADH(2-) -> xylitol + NAD(1-) in the cytosol. xylitol:NAD+ oxidoreductase (1.1.1.307), encoded by CCE92458. KEGG R09477.
- NAD(1-) + D-ribitol <-> H+ + NADH(2-) + D-ribulose in the cytosol. Ribitol:NAD+ 2-oxidoreductase (1.1.1.56), encoded by CCE91768. KEGG R01895.
- ATP(4-) + D-xylulose -> ADP(3-) + H+ + D-xylulose 5-phosphate in the cytosol. ATP:D-xylulose 5-phosphotransferase (2.7.1.17), encoded by CCE92233 or CCE91559. KEGG R01639.

Genes: CCE90764, CCE92266, CCE93041, CCE92458, CCE91768, CCE90928, CCE92233, CCE91559